AGORA 1.03 Bacillus atrophaeus ATCC 49822-1: Fatty acid oxidation
Organism: Bacillus atrophaeus ATCC 49822-1
8 reactions and 12 genes.

1. acetyl-CoA C-acyltransferase (butanoyl-CoA) (r), EC 2.3.1.16, 2.3.1.9
   Acetyl-CoA + Butanoyl-CoA ⇌ 3-Oxohexanoyl-CoA + CoA  (cytosol)
   Genes: g.3133.peg.700 or g.3133.peg.545 or g.3133.peg.545

2. acetyl-CoA C-acyltransferase (hexanoyl-CoA) (r), EC 2.3.1.9
   Acetyl-CoA + Hexanoyl-CoA (n-C6:0CoA) ⇌ 3-Oxooctanoyl-CoA + CoA  (cytosol)
   Genes: g.3133.peg.700 or g.3133.peg.545

3. acetyl-CoA C-acyltransferase (octanoyl-CoA) (r), EC 2.3.1.16, 2.3.1.9
   Acetyl-CoA + Octanoyl-CoA (n-C8:0CoA) ⇌ 3-Oxodecanoyl-CoA + CoA  (cytosol)
   Genes: g.3133.peg.700 or g.3133.peg.545

4. acetyl-CoA C-acyltransferase (decanoyl-CoA) (r), EC 2.3.1.9
   Acetyl-CoA + Decanoyl-CoA (n-C10:0CoA) ⇌ 3-Oxododecanoyl-CoA + CoA  (cytosol)
   Genes: g.3133.peg.700 or g.3133.peg.545

5. acetyl-CoA C-acyltransferase (dodecanoyl-CoA) (r), EC 2.3.1.16, 2.3.1.9
   Acetyl-CoA + Dodecanoyl-CoA (n-C12:0CoA) ⇌ 3-Oxotetradecanoyl-CoA + CoA  (cytosol)
   Genes: g.3133.peg.700 or g.3133.peg.545

6. acetyl-CoA C-acyltransferase (tetradecanoyl-CoA) (r), EC 2.3.1.155, 2.3.1.16, 2.3.1.9
   Acetyl-CoA + Tetradecanoyl-CoA (n-C14:0CoA) ⇌ 3-oxopalmitoyl-CoA(4-) + CoA  (cytosol)
   Genes: g.3133.peg.700 or g.3133.peg.545

7. Acetyl Coenzyme A Acp Transacylase, EC 2.3.1.-, 2.3.1.179, 2.3.1.180
   acyl carrier protein + Acetyl-CoA ⇌ Acetyl-ACP + CoA  (cytosol)
   Genes: (g.3133.peg.2626 or g.3133.peg.1521 or g.3133.peg.2567) and (g.3133.peg.2873 or g.3133.peg.2258)

8. Malonyl Coenzyme A-Acp Transacylase, EC 2.3.1.-, 2.3.1.0, 2.3.1.39
   acyl carrier protein + Malonyl-CoA ⇌ CoA + Malonyl-[acyl-carrier protein]  (cytosol)
   Genes: g.3133.peg.1419 or g.3133.peg.3900 or g.3133.peg.1620 or g.3133.peg.1496 or g.3133.peg.1138